One subsystem of FNEF8-bin_6_1 (celawson87/reverseEcology), a genome-scale metabolic model of an organism or community that the file does not name: 7 reactions and 28 genes.
The model file names no subsystems; reactions are grouped by the subsystem or pathway that their identifiers have in BiGG, VMH, KEGG or MetaCyc, so a group may be only a fragment of its pathway.

- 2 H+ [cytosol] + H2 [cytosol] + Ubiquinone-8 [cytosol] => 2 H+ [extracellular] + Ubiquinol-8 [cytosol]. hydrogenase (ubiquinone-8: 2 protons) (EC 1.18.99.1), encoded by FNEF8-bin_6_._genome_._CDS_._2432 and FNEF8-bin_6_._genome_._CDS_._2671.
- NADH [cytosol] + NADP [cytosol] + 2 H+ [extracellular] <=> NAD [cytosol] + NADPH [cytosol] + 2 H+ [cytosol]. NAD(P) transhydrogenase (EC 1.6.1.1), encoded by (FNEF8-bin_6_._genome_._CDS_._3385 or FNEF8-bin_6_._genome_._CDS_._3386) and FNEF8-bin_6_._genome_._CDS_._3387.
- 0.5 O2 [cytosol] + 2.5 H+ [cytosol] + Ubiquinol-8 [cytosol] => H2O [cytosol] + 2.5 H+ [extracellular] + Ubiquinone-8 [cytosol]. cytochrome oxidase bo3 (ubiquinol-8: 2.5 protons), encoded by (FNEF8-bin_6_._genome_._CDS_._2671 and FNEF8-bin_6_._genome_._CDS_._2670) or FNEF8-bin_6_._genome_._CDS_._4245 or (FNEF8-bin_6_._genome_._CDS_._2686 and (FNEF8-bin_6_._genome_._CDS_._2430 or FNEF8-bin_6_._genome_._CDS_._2685)).
- NADH [cytosol] + 4.5 H+ [cytosol] + Ubiquinone-8 [cytosol] <=> NAD [cytosol] + 3.5 H+ [extracellular] + Ubiquinol-8 [cytosol]. NADH dehydrogenase (ubiquinone-8 & 3.5 protons) (EC 1.6.5.3), encoded by FNEF8-bin_6_._genome_._CDS_._4354 and FNEF8-bin_6_._genome_._CDS_._4356 and FNEF8-bin_6_._genome_._CDS_._4363 and FNEF8-bin_6_._genome_._CDS_._4362 and FNEF8-bin_6_._genome_._CDS_._4358 and FNEF8-bin_6_._genome_._CDS_._4361 and FNEF8-bin_6_._genome_._CDS_._4360 and FNEF8-bin_6_._genome_._CDS_._4352 and FNEF8-bin_6_._genome_._CDS_._4353 and FNEF8-bin_6_._genome_._CDS_._4357 and FNEF8-bin_6_._genome_._CDS_._4365 and FNEF8-bin_6_._genome_._CDS_._4359 and FNEF8-bin_6_._genome_._CDS_._4355 and FNEF8-bin_6_._genome_._CDS_._4364.
- 2 H+ [cytosol] + Nitrate [cytosol] + Ubiquinol-8 [cytosol] => H2O [cytosol] + 2 H+ [extracellular] + Nitrite [cytosol] + Ubiquinone-8 [cytosol]. Nitrate reductase (Ubiquinol-8) (EC 1.7.99.4), encoded by FNEF8-bin_6_._genome_._CDS_._3223.
- 0.5 O2 [cytosol] + 2 H+ [cytosol] + Menaquinol 8 [cytosol] => H2O [cytosol] + 2 H+ [extracellular] + Menaquinone 8 [cytosol]. cytochrome oxidase bd (menaquinol-8: 2 protons), encoded by (FNEF8-bin_6_._genome_._CDS_._2685 or FNEF8-bin_6_._genome_._CDS_._2430) or FNEF8-bin_6_._genome_._CDS_._2671 or FNEF8-bin_6_._genome_._CDS_._2686 or FNEF8-bin_6_._genome_._CDS_._2670 or FNEF8-bin_6_._genome_._CDS_._4245.
- 0.5 O2 [cytosol] + 6 H+ [cytosol] + 2 Cytochrome c2+ [cytosol] <=> H2O [cytosol] + 4 H+ [extracellular] + 2 Cytochrome c3+ [cytosol]. cytochrome-c oxidase (H+/e- = 2) (EC 1.9.3.1), encoded by FNEF8-bin_6_._genome_._CDS_._2885 and FNEF8-bin_6_._genome_._CDS_._2884 and FNEF8-bin_6_._genome_._CDS_._2880.

Subsystem: Transport